Cardiolipin Biosynthesis CL(i-12:0/i-19:0/i-21:0/a-13:0) (SMP0053595, PW054503)

Organism: Homo sapiens
Category: Disease

Description
Cardiolipin (CL) is an important component of the inner mitochondrial membrane where it constitutes about 20% of the total lipid composition. It is essential for the optimal function of numerous enzymes that are involved in mitochondrial energy metabolism. (Wikipedia) Cardiolipin biosynthesis occurs mainly in the mitochondria, but there also exists an alternative synthesis route for CDP-diacylglycerol that takes place in the endoplasmic reticulum. This second route may supplement this pathway. All membrane-localized enzymes are coloured dark green in the image. First, dihydroxyacetone phosphate (or glycerone phosphate) from glycolysis is used by the cytosolic enzyme glycerol-3-phosphate dehydrogenase [NAD(+)] to synthesize sn-glycerol 3-phosphate. Second, the mitochondrial outer membrane enzyme glycerol-3-phosphate acyltransferase esterifies an acyl-group to the sn-1 position of sn-glycerol 3-phosphate to form 1-acyl-sn-glycerol 3-phosphate (lysophosphatidic acid or LPA). Third, the enzyme 1-acyl-sn-glycerol-3-phosphate acyltransferase converts LPA into phosphatidic acid (PA or 1,2-diacyl-sn-glycerol 3-phosphate) by esterifying an acyl-group to the sn-2 position of the glycerol backbone. PA is then transferred to the inner mitochondrial membrane to continue cardiolipin synthesis. Fourth, magnesium-dependent phosphatidate cytidylyltransferase catalyzes the conversion of PA into CDP-diacylglycerol. Fifth, CDP-diacylglycerol--glycerol-3-phosphate 3-phosphatidyltransferase synthesizes phosphatidylglycerophosphate (PGP). Sixth, phosphatidylglycerophosphatase and protein-tyrosine phosphatase dephosphorylates PGP to form phosphatidylglycerol (PG). Last, cardiolipin synthase catalyzes the synthesis of cardiolipin by transferring a phosphatidyl group from a second CDP-diacylglycerol to PG. It requires a divalent metal cation cofactor. Newly synthesized cardiolipins undergo remodeling, a process carried out by the enzyme tafazzin. A mutated tafazzin gene disrupts this post-synthetic remodeling and causes Barth syndrome (BTHS), an X-linked human disease (PMID: 16973164). BTHS patients seem to lack acyl specificity and consequently, many potential cardiolipin species can exist (PMID: 16226238).

Proteins
Phosphatidate cytidylyltransferase 2 (CDS2, O95674); Cardiolipin synthase (CRLS1, Q9UJA2); CDP-diacylglycerol--glycerol-3-phosphate 3-phosphatidyltransferase, mitochondrial (PGS1, Q32NB8); Glycerol-3-phosphate acyltransferase 1, mitochondrial (GPAM, Q9HCL2); Glycerol-3-phosphate dehydrogenase [NAD(+)], cytoplasmic (GPD1, P21695); Phosphatidylglycerophosphatase and protein-tyrosine phosphatase 1 (PTPMT1, Q8WUK0); 1-acyl-sn-glycerol-3-phosphate acyltransferase epsilon (AGPAT5, Q9NUQ2)

Metabolites
CDP-DG(i-12:0/i-19:0); CDP-DG(i-21:0/a-13:0); CL(i-12:0/i-19:0/i-21:0/a-13:0); Coenzyme A; Cytidine monophosphate; Cytidine triphosphate; Dihydroxyacetone phosphate; Glycerol 3-phosphate; Hydrogen Ion; Isododecanoyl-CoA; Isononadecanoyl-CoA; LPA(i-12:0/0:0); NAD; NADH; PA(i-12:0/i-19:0); PG(i-12:0/i-19:0); PGP(i-12:0/i-19:0); Phosphate; Pyrophosphate; Water

Reactions and transport
1. NADH + Dihydroxyacetone phosphate + Hydrogen Ion => NAD + Glycerol 3-phosphate; catalysed by Glycerol-3-phosphate dehydrogenase [NAD(+)], cytoplasmic (GPD1)
2. Isododecanoyl-CoA + Glycerol 3-phosphate => Coenzyme A + LPA(i-12:0/0:0); catalysed by Glycerol-3-phosphate acyltransferase 1, mitochondrial (GPAM)
3. LPA(i-12:0/0:0) + Isononadecanoyl-CoA => Coenzyme A + PA(i-12:0/i-19:0); catalysed by 1-acyl-sn-glycerol-3-phosphate acyltransferase epsilon (AGPAT5)
4. Cytidine triphosphate + PA(i-12:0/i-19:0) => CDP-DG(i-12:0/i-19:0) + Pyrophosphate; catalysed by Phosphatidate cytidylyltransferase 2 (CDS2); EC 2.7.7.41
5. CDP-DG(i-12:0/i-19:0) + Glycerol 3-phosphate => Cytidine monophosphate + PGP(i-12:0/i-19:0); catalysed by CDP-diacylglycerol--glycerol-3-phosphate 3-phosphatidyltransferase, mitochondrial (PGS1); EC 2.7.8.5
6. Water + PGP(i-12:0/i-19:0) => PG(i-12:0/i-19:0) + Phosphate; catalysed by Phosphatidylglycerophosphatase and protein-tyrosine phosphatase 1 (PTPMT1)
7. CDP-DG(i-21:0/a-13:0) + PG(i-12:0/i-19:0) => Cytidine monophosphate + CL(i-12:0/i-19:0/i-21:0/a-13:0); catalysed by Cardiolipin synthase (CRLS1)

Linked pathways
Glycolysis via Dihydroxyacetone phosphate

References
PMID 16678169, PMID 21173190, PMID 22409430, PMID 18238778, PMID 16460752, PMID 24549054, PMID 7772607, PMID 14702039, PMID 17974005